A KEGG organism pathway
Organism: Clostridium estertheticum (Prokaryotes > Bacteria > Clostridia > Clostridium)
Projected from a reference pathway through KEGG orthologs, so not all of it need apply to this organism.

[Reaction sequence 1]
(1) D-Fructose 6-phosphate => D-Glucosamine 6-phosphate. L-Glutamine + D-Fructose 6-phosphate <=> L-Glutamate + D-Glucosamine 6-phosphate (R00768, EC 2.6.1.16). Catalysed by glutamine---fructose-6-phosphate transaminase (isomerizing): A7L45_20660.
(2) D-Glucosamine 6-phosphate => alpha-D-Glucosamine 1-phosphate. alpha-D-Glucosamine 1-phosphate <=> D-Glucosamine 6-phosphate (R02060, EC 5.4.2.10). Catalysed by phosphoglucosamine mutase: A7L45_20665.
(3) alpha-D-Glucosamine 1-phosphate => N-Acetyl-alpha-D-glucosamine 1-phosphate. Acetyl-CoA + alpha-D-Glucosamine 1-phosphate <=> CoA + N-Acetyl-alpha-D-glucosamine 1-phosphate (R05332, EC 2.3.1.157). Catalysed by bifunctional UDP-N-acetylglucosamine pyrophosphorylase / glucosamine-1-phosphate N-acetyltransferase: A7L45_21330.
(4) N-Acetyl-alpha-D-glucosamine 1-phosphate => UDP-N-acetyl-alpha-D-glucosamine. UTP + N-Acetyl-alpha-D-glucosamine 1-phosphate <=> Diphosphate + UDP-N-acetyl-alpha-D-glucosamine (R00416, EC 2.7.7.23). Catalysed by bifunctional UDP-N-acetylglucosamine pyrophosphorylase / glucosamine-1-phosphate N-acetyltransferase: A7L45_21330.
(5) UDP-N-acetyl-alpha-D-glucosamine => UDP-N-acetyl-3-(1-carboxyvinyl)-D-glucosamine. Phosphoenolpyruvate + UDP-N-acetyl-alpha-D-glucosamine <=> UDP-N-acetyl-3-(1-carboxyvinyl)-D-glucosamine + Orthophosphate (R00660, EC 2.5.1.7). Catalysed by UDP-N-acetylglucosamine 1-carboxyvinyltransferase: A7L45_01230, A7L45_21505.
(6) UDP-N-acetyl-3-(1-carboxyvinyl)-D-glucosamine => UDP-N-acetylmuramate. UDP-N-acetylmuramate + NAD+ <=> UDP-N-acetyl-3-(1-carboxyvinyl)-D-glucosamine + NADH + H+ (R03191, EC 1.3.1.98). Catalysed by UDP-N-acetylmuramate dehydrogenase: A7L45_19930. Alternatively: UDP-N-acetylmuramate + NADP+ <=> UDP-N-acetyl-3-(1-carboxyvinyl)-D-glucosamine + NADPH + H+ (R03192, EC 1.3.1.98). Catalysed by UDP-N-acetylmuramate dehydrogenase: A7L45_19930.

[Reaction sequence 2]
(1) D-Glucose 1-phosphate => dTDP-glucose. dTTP + D-Glucose 1-phosphate <=> Diphosphate + dTDP-glucose (R02328, EC 2.7.7.24). Catalysed by glucose-1-phosphate thymidylyltransferase: A7L45_16855, A7L45_18655, A7L45_20295.
(2) dTDP-glucose => dTDP-4-oxo-6-deoxy-D-glucose. dTDP-glucose <=> dTDP-4-oxo-6-deoxy-D-glucose + H2O (R06513, EC 4.2.1.46). Catalysed by dTDP-glucose 4,6-dehydratase: A7L45_18645, A7L45_20290.
(3) dTDP-4-oxo-6-deoxy-D-glucose <=> dTDP-3-oxo-6-deoxy-D-glucose (R06424, EC 5.3.2.4). Catalysed by TDP-4-oxo-6-deoxy-alpha-D-glucose-3,4-oxoisomerase: A7L45_16800.
(4) dTDP-3-oxo-6-deoxy-D-glucose => dTDP-3-amino-3,6-dideoxy-D-glucose. dTDP-3-oxo-6-deoxy-D-glucose + L-Glutamate <=> dTDP-3-amino-3,6-dideoxy-D-glucose + 2-Oxoglutarate (R06423, EC 2.6.1.89). Catalysed by dTDP-3-amino-3,6-dideoxy-alpha-D-glucopyranose transaminase: A7L45_16795.
(5) dTDP-3-amino-3,6-dideoxy-D-glucose => dTDP-3-acetamido-3,6-dideoxy-alpha-D-glucose. Acetyl-CoA + dTDP-3-amino-3,6-dideoxy-D-glucose <=> CoA + dTDP-3-acetamido-3,6-dideoxy-alpha-D-glucose (R12549, EC 2.3.1.-). Catalysed by dTDP-D-Quip3N acetylase: A7L45_16805.

[Reaction sequence 3]
(1) D-Glucose 1-phosphate => dTDP-glucose. Reaction R02328 (A7L45_16855, A7L45_18655, A7L45_20295), as in step 1 of reaction sequence 2.
(2) dTDP-glucose => dTDP-4-oxo-6-deoxy-D-glucose. Reaction R06513 (A7L45_18645, A7L45_20290), as in step 2 of reaction sequence 2.
(3) dTDP-4-oxo-6-deoxy-D-glucose <=> dTDP-4-dehydro-beta-L-rhamnose (R06514, EC 5.1.3.13). Catalysed by dTDP-4-dehydrorhamnose 3,5-epimerase: A7L45_18650, A7L45_20285.
(4) dTDP-4-dehydro-beta-L-rhamnose => dTDP-L-rhamnose. dTDP-L-rhamnose + NADP+ <=> dTDP-4-dehydro-beta-L-rhamnose + NADPH + H+ (R02777, EC 1.1.1.133). Catalysed by dTDP-4-dehydrorhamnose reductase: A7L45_15695, A7L45_20215, A7L45_20395.

[Reaction sequence 4]
(1) alpha-D-Glucose => alpha-D-Glucose 6-phosphate. ATP + alpha-D-Glucose <=> ADP + alpha-D-Glucose 6-phosphate (R01786, EC 2.7.1.2). Catalysed by glucokinase: A7L45_11350.
(2) alpha-D-Glucose 6-phosphate => D-Glucose 1-phosphate. D-Glucose 1-phosphate <=> alpha-D-Glucose 6-phosphate (R00959, EC 5.4.2.2). Catalysed by phosphoglucomutase: A7L45_12185, A7L45_20360.
(3) D-Glucose 1-phosphate => UDP-glucose. UTP + D-Glucose 1-phosphate <=> Diphosphate + UDP-glucose (R00289, EC 2.7.7.9). Catalysed by UTP--glucose-1-phosphate uridylyltransferase: A7L45_12175, A7L45_20305.

[Reaction sequence 5]
(1) alpha-D-Galactose => alpha-D-Galactose 1-phosphate. ATP + alpha-D-Galactose <=> ADP + alpha-D-Galactose 1-phosphate (R01092, EC 2.7.1.6). Catalysed by galactokinase: A7L45_16515.
(2) alpha-D-Galactose 1-phosphate => UDP-alpha-D-galactose. UDP-glucose + alpha-D-Galactose 1-phosphate <=> D-Glucose 1-phosphate + UDP-alpha-D-galactose (R00955, EC 2.7.7.12). Catalysed by UDPglucose--hexose-1-phosphate uridylyltransferase: A7L45_16510.

[Reaction sequence 6]
(1) UDP-glucose => UDP-glucuronate. UDP-glucose + H2O + 2 NAD+ <=> UDP-glucuronate + 2 NADH + 2 H+ (R00286, EC 1.1.1.22). Catalysed by UDPglucose 6-dehydrogenase: A7L45_12325.
(2) UDP-glucuronate <=> UDP-D-galacturonate (R01385, EC 5.1.3.6). Catalysed by UDP-glucuronate 4-epimerase: A7L45_12320.

[Reaction sequence 7 (genes listed for only part of it)]
(1) UDP-N-acetyl-alpha-D-glucosamine => UDP-N-acetyl-2-amino-2-deoxy-D-glucuronate. UDP-N-acetyl-alpha-D-glucosamine + 2 NAD+ + H2O <=> UDP-N-acetyl-2-amino-2-deoxy-D-glucuronate + 2 NADH + 2 H+ (R00421, EC 1.1.1.136). Catalysed by UDP-N-acetyl-D-glucosamine dehydrogenase: A7L45_12165.
(2) UDP-N-acetyl-2-amino-2-deoxy-D-glucuronate => UDP-2-acetamido-2-deoxy-alpha-D-ribo-hex-3-uluronate. UDP-N-acetyl-2-amino-2-deoxy-D-glucuronate + NAD+ <=> UDP-2-acetamido-2-deoxy-alpha-D-ribo-hex-3-uluronate + NADH + H+ (R10140, EC 1.1.1.335). Catalysed by UDP-N-acetyl-2-amino-2-deoxyglucuronate dehydrogenase: A7L45_12160.
(3) UDP-2-acetamido-2-deoxy-alpha-D-ribo-hex-3-uluronate => UDP-2-acetamido-3-amino-2,3-dideoxy-alpha-D-glucuronate. UDP-2-acetamido-2-deoxy-alpha-D-ribo-hex-3-uluronate + L-Glutamate <=> UDP-2-acetamido-3-amino-2,3-dideoxy-alpha-D-glucuronate + 2-Oxoglutarate (R10141, EC 2.6.1.98). Catalysed by UDP-2-acetamido-2-deoxy-ribo-hexuluronate aminotransferase: A7L45_10740.
(4) UDP-2-acetamido-3-amino-2,3-dideoxy-alpha-D-glucuronate => UDP-2,3-diacetamido-2,3-dideoxy-alpha-D-glucuronate. Reaction R10100. No gene is listed for this step.
(5) UDP-2,3-diacetamido-2,3-dideoxy-alpha-D-glucuronate <=> UDP-2,3-diacetamido-2,3-dideoxy-alpha-D-mannuronate (R09600, EC 5.1.3.23). Catalysed by UDP-GlcNAc3NAcA epimerase: A7L45_12065.

[Reaction sequence 8 (genes listed for only part of it)]
(1) D-Fructose 6-phosphate <=> D-Mannose 6-phosphate. D-Mannose 6-phosphate <=> D-Fructose 6-phosphate (R00772, EC 5.3.1.8). Catalysed by mannose-6-phosphate isomerase: A7L45_05400.
(2) D-Mannose 6-phosphate => D-Mannose 1-phosphate. Reaction R01818. No gene is listed for this step.
(3) D-Mannose 1-phosphate => GDP-mannose. GTP + D-Mannose 1-phosphate <=> Diphosphate + GDP-mannose (R00885, EC 2.7.7.13). Catalysed by mannose-1-phosphate guanylyltransferase: A7L45_00815.
(4) GDP-mannose => GDP-4-dehydro-6-deoxy-D-mannose. Reaction R00888. No gene is listed for this step.
(5) GDP-4-dehydro-6-deoxy-D-mannose => GDP-4-amino-4,6-dideoxy-alpha-D-mannose. GDP-4-amino-4,6-dideoxy-alpha-D-mannose + 2-Oxoglutarate <=> GDP-4-dehydro-6-deoxy-D-mannose + L-Glutamate (R10460, EC 2.6.1.102). Catalysed by perosamine synthetase: A7L45_09460, A7L45_12105.

[Reaction sequence 9 (genes listed for only part of it)]
(1) UDP-N,N'-diacetylbacillosamine => 2,4-Diacetamido-2,4,6-trideoxy-D-mannopyranose. UDP-N,N'-diacetylbacillosamine + H2O <=> UDP + 2,4-Diacetamido-2,4,6-trideoxy-D-mannopyranose (R10187, EC 3.2.1.184). Catalysed by GDP/UDP-N,N'-diacetylbacillosamine 2-epimerase (hydrolysing): A7L45_12140.
(2) 2,4-Diacetamido-2,4,6-trideoxy-D-mannopyranose => N,N'-Diacetyllegionaminate. 2,4-Diacetamido-2,4,6-trideoxy-D-mannopyranose + Phosphoenolpyruvate + H2O <=> N,N'-Diacetyllegionaminate + Orthophosphate (R10304, EC 2.5.1.101). Catalysed by N,N'-diacetyllegionaminate synthase: A7L45_12145.
(3) N,N'-Diacetyllegionaminate => CMP-N,N'-diacetyllegionaminate. Reaction R10182. No gene is listed for this step.

[Further reactions]
* 2,4-Bis(acetamido)-2,4,6-trideoxy-beta-L-altropyranose => Pseudaminic acid. 2,4-Bis(acetamido)-2,4,6-trideoxy-beta-L-altropyranose + Phosphoenolpyruvate + H2O <=> Pseudaminic acid + Orthophosphate (R09841, EC 2.5.1.97). Catalysed by pseudaminic acid synthase: A7L45_14325.
* UDP-N-acetyl-alpha-D-glucosamine <=> UDP-N-acetyl-D-mannosamine (R00420, EC 5.1.3.14). Catalysed by UDP-N-acetylglucosamine 2-epimerase (non-hydrolysing): A7L45_01175.
* UDP-glucose <=> UDP-alpha-D-galactose (R00291, EC 5.1.3.2). Catalysed by UDP-glucose 4-epimerase: A7L45_16770, A7L45_16825, A7L45_20100.
* D-Glucose 1-phosphate => ADP-glucose. ATP + D-Glucose 1-phosphate <=> Diphosphate + ADP-glucose (R00948, EC 2.7.7.27). Catalysed by glucose-1-phosphate adenylyltransferase: A7L45_12425, A7L45_18945, A7L45_18960, glgC (A7L45_18965).
* alpha-D-Glucose 6-phosphate <=> D-Fructose 6-phosphate (R13199, EC 5.3.1.9). Catalysed by glucose-6-phosphate isomerase: A7L45_01545.
* D-Fructose => D-Fructose 6-phosphate. ATP + D-Fructose <=> ADP + D-Fructose 6-phosphate (R00760, EC 2.7.1.4). Catalysed by fructokinase: A7L45_02360, A7L45_12655.

The pathway described above: Biosynthesis of nucleotide sugars - Clostridium estertheticum
KEGG pathway ceu01250
Class: Pathway map

[Modules complete in this genome]
* UDP-Glc biosynthesis, Glc => UDP-Glc (M00549)
* UDP-Gal biosynthesis, Gal => UDP-Gal (M00554)
* dTDP-L-Rha biosynthesis, Glc-1P => dTDP-L-Rha (M00793)
* UDP-GlcNAc biosynthesis, prokaryotes, Fru-6P => UDP-GlcNAc (M00909)
* UDP-MurNAc biosynthesis, Fru-6P => UDP-MurNAc (M00995)
* UDP-GlcA/GalA biosynthesis, UDP-Glc => UDP-GlcA => UDP-GalA (M00999)
* dTDP-Qui3NAc biosynthesis, Glc-1P => dTDP-Qui3NAc (M01024)
